Pathway: Pyruvate metabolism - Bacillus sp. BH072
KEGG pathway bacb00620
Organism: Bacillus sp. BH072 (Prokaryotes > Bacteria > Bacilli > Bacillus)
Projected from a reference pathway through KEGG orthologs, so not all of it need apply to this organism.
Class: Metabolism > Carbohydrate metabolism

Pyruvate oxidation, pyruvate => acetyl-CoA (module M00307, complete in this genome)
Step 1: Pyruvate + Thiamin diphosphate => 2-(alpha-Hydroxyethyl)thiamine diphosphate. Pyruvate + Thiamin diphosphate <=> 2-(alpha-Hydroxyethyl)thiamine diphosphate + CO2 (R00014, EC 1.2.4.1). Catalysed by pyruvate dehydrogenase E1 component subunit alpha: OY17_10310; pyruvate dehydrogenase E1 component subunit beta: OY17_10315.
Step 2: 2-(alpha-Hydroxyethyl)thiamine diphosphate + Enzyme N6-(lipoyl)lysine <=> [Dihydrolipoyllysine-residue acetyltransferase] S-acetyldihydrolipoyllysine + Thiamin diphosphate (R03270, EC 1.2.4.1). Catalysed by pyruvate dehydrogenase E1 component subunit alpha: OY17_10310; pyruvate dehydrogenase E1 component subunit beta: OY17_10315.
Step 3: [Dihydrolipoyllysine-residue acetyltransferase] S-acetyldihydrolipoyllysine <=> Acetyl-CoA + Enzyme N6-(dihydrolipoyl)lysine. Acetyl-CoA + Enzyme N6-(dihydrolipoyl)lysine <=> CoA + [Dihydrolipoyllysine-residue acetyltransferase] S-acetyldihydrolipoyllysine (R02569, EC 2.3.1.12). Catalysed by pyruvate dehydrogenase E2 component (dihydrolipoyllysine-residue acetyltransferase): OY17_06810, OY17_10320.
* Alternative to steps 1-3: Pyruvate => Acetyl-CoA. Pyruvate + CoA + NAD+ <=> Acetyl-CoA + CO2 + NADH + H+ (R00209, EC 1.2.1.104). Catalysed by pyruvate dehydrogenase E1 component subunit alpha: OY17_10310; pyruvate dehydrogenase E1 component subunit beta: OY17_10315; dihydrolipoyl dehydrogenase: acoL (OY17_06815), OY17_10325, OY17_14440; pyruvate dehydrogenase E2 component (dihydrolipoyllysine-residue acetyltransferase): OY17_06810, OY17_10320.
Step 4: Enzyme N6-(dihydrolipoyl)lysine <=> Enzyme N6-(lipoyl)lysine. Enzyme N6-(dihydrolipoyl)lysine + NAD+ <=> Enzyme N6-(lipoyl)lysine + NADH + H+ (R07618, EC 1.8.1.4). Catalysed by dihydrolipoyl dehydrogenase: acoL, OY17_10325, OY17_14440.

Phosphate acetyltransferase-acetate kinase pathway, acetyl-CoA => acetate (module M00579, complete in this genome)
Step 1: Acetyl-CoA <=> Acetyl phosphate. Acetyl-CoA + Orthophosphate <=> CoA + Acetyl phosphate (R00230, EC 2.3.1.8). Catalysed by phosphate acetyltransferase: eutD (OY17_01090).
Step 2: Acetyl phosphate <=> Acetate. ATP + Acetate <=> ADP + Acetyl phosphate (R00315, EC 2.7.2.1). Catalysed by acetate kinase: OY17_16520.

Further reactions
* Oxaloacetate <=> (S)-Malate. (S)-Malate + NAD+ <=> Oxaloacetate + NADH + H+ (R00342, EC 1.1.1.37). Catalysed by malate dehydrogenase: OY17_16385.
* Phosphoenolpyruvate => Pyruvate. ATP + Pyruvate <=> ADP + Phosphoenolpyruvate (R00200, EC 2.7.1.40). Catalysed by pyruvate kinase: OY17_16430.
* Pyruvate => Acetyl phosphate. Pyruvate + Orthophosphate + Oxygen <=> Acetyl phosphate + Hydrogen peroxide + CO2 (R00207, EC 1.2.3.3). Catalysed by pyruvate oxidase: OY17_04930.
* Acetyl phosphate => Acetate. Acetyl phosphate + H2O <=> Acetate + Orthophosphate (R00317, EC 3.6.1.7). Catalysed by acylphosphatase: OY17_06560.
* Acetate <=> Acetyl adenylate. ATP + Acetate <=> Diphosphate + Acetyl adenylate (R00316, EC 6.2.1.1). Catalysed by acetyl-CoA synthetase: OY17_16565, OY17_16720.
* Acetyl adenylate <=> Acetyl-CoA. Acetyl adenylate + CoA <=> AMP + Acetyl-CoA (R00236, EC 6.2.1.1). Catalysed by acetyl-CoA synthetase: OY17_16565, OY17_16720.
* Acetyl-CoA => Acetoacetyl-CoA. 2 Acetyl-CoA <=> CoA + Acetoacetyl-CoA (R00238, EC 2.3.1.9). Catalysed by acetyl-CoA C-acetyltransferase: OY17_07955, OY17_14495.
* (S)-Malate <=> Pyruvate. (S)-Malate + NAD+ <=> Pyruvate + CO2 + NADH + H+ (R00214, EC 1.1.1.38). Catalysed by malate dehydrogenase (oxaloacetate-decarboxylating): OY17_00780, OY17_14110, OY17_16455, OY17_16825.
* Pyruvate => Oxaloacetate. ATP + Pyruvate + HCO3- <=> ADP + Orthophosphate + Oxaloacetate (R00344, EC 6.4.1.1). Catalysed by pyruvate carboxylase: OY17_10435.
* Acetyl-CoA => Malonyl-CoA. ATP + Acetyl-CoA + HCO3- <=> ADP + Orthophosphate + Malonyl-CoA (R00742, EC 6.4.1.2). Catalysed by acetyl-CoA carboxylase, biotin carboxylase subunit: OY17_12320, OY17_14610; acetyl-CoA carboxylase carboxyl transferase subunit alpha: OY17_16440; acetyl-CoA carboxylase carboxyl transferase subunit beta: OY17_16445; acetyl-CoA carboxylase biotin carboxyl carrier protein: OY17_12315, OY17_14615.
* Acetyl-CoA => alpha-Isopropylmalate. alpha-Isopropylmalate + CoA <=> Acetyl-CoA + 3-Methyl-2-oxobutanoic acid + H2O (R01213, EC 2.3.3.13). Catalysed by 2-isopropylmalate synthase: OY17_15950.
* Oxaloacetate <=> Phosphoenolpyruvate. ATP + Oxaloacetate <=> ADP + Phosphoenolpyruvate + CO2 (R00341, EC 4.1.1.49). Catalysed by phosphoenolpyruvate carboxykinase (ATP): OY17_17090.
* Phosphoenolpyruvate => Pyruvate. Nucleoside triphosphate + Pyruvate <=> NDP + Phosphoenolpyruvate (R02320, EC 2.7.1.40). Catalysed by pyruvate kinase: OY17_16430.
* (S)-Malate <=> Fumarate. (S)-Malate <=> Fumarate + H2O (R01082, EC 4.2.1.2). Catalysed by fumarate hydratase, class II: OY17_18400.
* (S)-Lactate <=> Pyruvate. (S)-Lactate + NAD+ <=> Pyruvate + NADH + H+ (R00703, EC 1.1.1.27). Catalysed by L-lactate dehydrogenase: OY17_04310.
* Ethanol <=> Acetaldehyde. Ethanol + NADP+ <=> Acetaldehyde + NADPH + H+ (R00746, EC 1.1.1.2). Catalysed by alcohol dehydrogenase (NADP+): OY17_05495.
* Acetaldehyde <=> Acetate. Acetaldehyde + NAD+ + H2O <=> Acetate + NADH + H+ (R00710, EC 1.2.1.3). Catalysed by aldehyde dehydrogenase (NAD+): OY17_02120, OY17_12660, OY17_16620.
* Ethanol <=> Acetaldehyde. Ethanol + NAD+ <=> Acetaldehyde + NADH + H+ (R00754, EC 1.1.1.1). Catalysed by S-(hydroxymethyl)glutathione dehydrogenase / alcohol dehydrogenase: OY17_04445, OY17_05555; alcohol dehydrogenase, propanol-preferring: adhP (OY17_11835).
* (R)-S-Lactoylglutathione => (R)-Lactate. (R)-S-Lactoylglutathione + H2O <=> Glutathione + (R)-Lactate (R01736, EC 3.1.2.6). Catalysed by hydroxyacylglutathione hydrolase: OY17_14835.
* Methylglyoxal <=> (S)-Lactaldehyde. (S)-Lactaldehyde + NADP+ <=> Methylglyoxal + NADPH + H+ (R02260, EC 1.1.1.283). Catalysed by methylglyoxal/glyoxal reductase: OY17_16350, OY17_18605.
* (R)-S-Lactoylglutathione <=> Methylglyoxal. (R)-S-Lactoylglutathione <=> Glutathione + Methylglyoxal (R02530, EC 4.4.1.5). Catalysed by lactoylglutathione lyase: OY17_01470, OY17_02625.

Other genes on the map
* OY17_19260: bifunctional glyoxylate/hydroxypyruvate reductase B [K00090; EC 1.1.1.79, 1.1.1.81, 1.1.1.215]
* OY17_08140: hypothetical protein [K29029; EC 5.3.2.2]

Modules complete in this genome
* Phosphate acetyltransferase-acetate kinase pathway, acetyl-CoA => acetate (M00579)
* Pyruvate oxidation, pyruvate => acetyl-CoA (M00307)
